Fatty Acid Degradation in an organism or community that the file does not name
Subsystem of SRR9205756.asm1 (Gibbons-Lab/2021_microbiome_course_data), a genome-scale metabolic model of an organism or community that the file does not name. It holds 6 reactions and 8 genes.
The model file names no subsystems; reactions are grouped by the subsystem or pathway that their identifiers have in BiGG, VMH, KEGG or MetaCyc, so a group may be only a fragment of its pathway.

1. Acyl-CoA dehydrogenase (butanoyl-CoA), EC 1.3.1.44, 1.3.1.9, 1.3.99.2
   Crotonoyl-CoA + H+ + NADH => Butanoyl-CoA + NAD+  (cytosol)
   Genes: k141_66_24
   KEGG R01171; MetaNetX MNXR95305

2. Acyl-CoA dehydrogenase (hexanoyl-CoA), EC 1.3.1.44
   H+ + Trans-Hex-2-enoyl-CoA + NADH <=> Hexanoyl-CoA (n-C6:0CoA) + NAD+  (cytosol)
   Genes: k141_66_24
   MetaNetX MNXR95308

3. Acyl-CoA dehydrogenase (octanoyl-CoA), EC 1.3.99.3
   NAD+ + Octanoyl-CoA (n-C8:0CoA) <=> H+ + NADH + Trans-Oct-2-enoyl-CoA  (cytosol)
   Genes: k141_66_24
   MetaNetX MNXR95310

4. Fatty acid  CoA ligase  tetradecanoate
   ATP + CoA + Tetradecanoate (n-C14:0) => AMP + Diphosphate + Tetradecanoyl-CoA (n-C14:0CoA)  (cytosol)
   Genes: k141_101_351 or k141_26_38 or k141_3_289 or k141_3_366 or k141_55_6 or k141_70_171
   MetaNetX MNXR99145

5. Acyl-CoA dehydrogenase (tetradecanoyl-CoA), EC 1.3.99.3
   NAD+ + Tetradecanoyl-CoA (n-C14:0CoA) <=> H+ + NADH + Trans-Tetradec-2-enoyl-CoA  (cytosol)
   Genes: k141_66_24
   MetaNetX MNXR95315

6. HBCH
   (S)-3-Hydroxybutanoyl-CoA + 4 H+ => Crotonyl-CoA + H2O  (cytosol)
   Genes: k141_99_66

Genes: k141_66_24, k141_101_351, k141_26_38, k141_3_289, k141_3_366, k141_55_6, k141_70_171, k141_99_66